One subsystem of AGORA2 Aeromonas hydrophila 187, a genome-scale metabolic model of Aeromonas hydrophila 187, version 2.01: 4 reactions and 4 genes.

reaction | equation | compartment | EC | gene rule | PMID
Choline-TMA lyase | Choline → Acetaldehyde + trimethylamine | cytosol | 4.3.99.4 | - | -
NADPH protein-disulfide oxidoreductase | NADP+ + Protein dithiol ⇌ H+ + NADPH + Protein disulfide | cytosol | - | F880_RS0110720 | -
triphosphoribosyl-dephospho-CoA synthase | ATP + Dephospho-CoA + H+ ⇌ Adenine + 2-(5-triphosphoribosyl)-3-dephospho-CoA | cytosol | - | F880_RS0110230 or WP_005302745.1 | -
Peptide-methionine thioredoxin-disulfide S-oxidoreductase | H2O + Peptide-L-methionine + Oxidized thioredoxin ⇌ Peptide-L-methionine (R)-S-oxide + Reduced thioredoxin | cytosol | - | F880_RS0103740 | -

Genes: F880_RS0110720, F880_RS0110230, WP_005302745.1, F880_RS0103740

Subsystem: Others